EMBL GEMs Enterobacter lignolyticus SCF1: Phenylalanine metabolism
Organism: Enterobacter lignolyticus SCF1
3 reactions and 6 genes.
The model file names no subsystems; reactions are grouped by the subsystem or pathway that their identifiers have in BiGG, VMH, KEGG or MetaCyc, so a group may be only a fragment of its pathway.

1. Phenylacetyl-CoA oxygenase/reductase (PHACOAOR)
   H2 + O2 + Phenylacetyl-CoA -> 1,2-Dihydroxy-1,2-dihydrophenylacetyl-CoA  (cytosol)
   Genes: WP_013366405.1 and WP_013366406.1 and WP_013366407.1 and WP_013366408.1 and WP_013366409.1

2. L-Phenylalanine carboxy-lyase (PHYCBOXL), EC 4.1.1.53
   H+ + L-Phenylalanine -> CO2 + Phenethylamine  (cytosol)

3. Phenethylamine oxidase (PEAMNO), EC 1.4.3.6
   H2O + O2 + Phenethylamine -> Hydrogen peroxide + Ammonium + Phenylacetaldehyde  (cytosol)
   Genes: WP_013366411.1